NT5075 (franciscozorrilla/melanie_screen_GEMs): Transport, Inner Membrane (part 1 of 2)
Organism: an organism or community that the file does not name
213 reactions and 55 genes.
The model file names no subsystems; reactions are grouped by the subsystem or pathway that their identifiers have in BiGG, VMH, KEGG or MetaCyc, so a group may be only a fragment of its pathway.

- 1,2-Diacyl-sn-glycerol (didodecanoyl, n-C12:0) [periplasm] => 1,2-Diacyl-sn-glycerol (didodecanoyl, n-C12:0) [cytosol]. 1,2 diacylglycerol transport via flipping (periplasm to cytoplasm, n-C12:0), no gene assigned.
- 1,2-Diacyl-sn-glycerol (ditetradecanoyl, n-C14:0) [periplasm] => 1,2-Diacyl-sn-glycerol (ditetradecanoyl, n-C14:0) [cytosol]. 1,2 diacylglycerol transport via flipping (periplasm to cytoplasm, n-C14:0), no gene assigned.
- 1,2-Diacyl-sn-glycerol (ditetradec-7-enoyl, n-C14:1) [periplasm] => 1,2-Diacyl-sn-glycerol (ditetradec-7-enoyl, n-C14:1) [cytosol]. 1,2 diacylglycerol transport via flipping (periplasm to cytoplasm, n-C14:1), no gene assigned.
- 1,2-Diacyl-sn-glycerol (dihexadec-9-enoyl, n-C16:1) [periplasm] => 1,2-Diacyl-sn-glycerol (dihexadec-9-enoyl, n-C16:1) [cytosol]. 1,2 diacylglycerol transport via flipping (periplasm to cytoplasm, n-C16:1), no gene assigned.
- 1,2-Diacyl-sn-glycerol (dioctadecanoyl, n-C18:0) [periplasm] => 1,2-Diacyl-sn-glycerol (dioctadecanoyl, n-C18:0) [cytosol]. 1,2 diacylglycerol transport via flipping (periplasm to cytoplasm, n-C18:0), no gene assigned.
- 1,2-Diacyl-sn-glycerol (dioctadec-11-enoyl, n-C18:1) [periplasm] => 1,2-Diacyl-sn-glycerol (dioctadec-11-enoyl, n-C18:1) [cytosol]. 1,2 diacylglycerol transport via flipping (periplasm to cytoplasm, n-C18:1), no gene assigned.
- 1,3-Propanediol [periplasm] <=> 1,3-Propanediol [cytosol]. 1,3-propanediol transporter (facilitated diffusion, periplasm), no gene assigned.
- ATP [cytosol] + H2O [cytosol] + 1,4-alpha-D-glucan [periplasm] => 1,4-alpha-D-glucan [cytosol] + ADP [cytosol] + H+ [cytosol] + Phosphate [cytosol]. 1,4-alpha-D-glucan transport via ABC system (periplasm), encoded by NC_012778_1_547 or NC_012780_1_154.
- 2-dodecanoyl-sn-glycerol 3-phosphate [periplasm] => 2-dodecanoyl-sn-glycerol 3-phosphate [cytosol]. 2-Acyl-sn-glycero-3-phosphatidate (n-C12:0) transporter via facilitated diffusion (periplasm), no gene assigned.
- 2-tetradecanoyl-sn-glycerol 3-phosphate [periplasm] => 2-tetradecanoyl-sn-glycerol 3-phosphate [cytosol]. 2-Acyl-sn-glycero-3-phosphatidate (n-C14:0) transporter via facilitated diffusion (periplasm), no gene assigned.
- 2-tetradec-7-enoyl-sn-glycerol 3-phosphate [periplasm] => 2-tetradec-7-enoyl-sn-glycerol 3-phosphate [cytosol]. 2-Acyl-sn-glycero-3-phosphatidate (n-C14:1) transporter via facilitated diffusion (periplasm), no gene assigned.
- 2-hexadecanoyl-sn-glycerol 3-phosphate [periplasm] => 2-hexadecanoyl-sn-glycerol 3-phosphate [cytosol]. 2-Acyl-sn-glycero-3-phosphatidate (n-C16:0) transporter via facilitated diffusion (periplasm), no gene assigned.
- 2-hexadec-9-enoyl-sn-glycerol 3-phosphate [periplasm] => 2-hexadec-9-enoyl-sn-glycerol 3-phosphate [cytosol]. 2-Acyl-sn-glycero-3-phosphatidate (n-C16:1) transporter via facilitated diffusion (periplasm), no gene assigned.
- 2-octadecanoyl-sn-glycerol 3-phosphate [periplasm] => 2-octadecanoyl-sn-glycerol 3-phosphate [cytosol]. 2-Acyl-sn-glycero-3-phosphatidate (n-C18:0) transporter via facilitated diffusion (periplasm), no gene assigned.
- 2-octadec-11-enoyl-sn-glycerol 3-phosphate [periplasm] => 2-octadec-11-enoyl-sn-glycerol 3-phosphate [cytosol]. 2-Acyl-sn-glycero-3-phosphatidate (n-C18:1) transporter via facilitated diffusion (periplasm), no gene assigned.
- 2-Acyl-sn-glycero-3-phosphoethanolamine (n-C12:0) [periplasm] => 2-Acyl-sn-glycero-3-phosphoethanolamine (n-C12:0) [cytosol]. 2-Acyl-sn-glycero-3-phosphoethanolamine (n-C12:0) transporter via facilitated diffusion (periplasm), no gene assigned.
- 2-Acyl-sn-glycero-3-phosphoethanolamine (n-C14:0) [periplasm] => 2-Acyl-sn-glycero-3-phosphoethanolamine (n-C14:0) [cytosol]. 2-Acyl-sn-glycero-3-phosphoethanolamine (n-C14:0) transporter via facilitated diffusion (periplasm), no gene assigned.
- 2-Acyl-sn-glycero-3-phosphoethanolamine (n-C14:1) [periplasm] => 2-Acyl-sn-glycero-3-phosphoethanolamine (n-C14:1) [cytosol]. 2-Acyl-sn-glycero-3-phosphoethanolamine (n-C14:1) transporter via facilitated diffusion (periplasm), no gene assigned.
- 2-Acyl-sn-glycero-3-phosphoethanolamine (n-C16:0) [periplasm] => 2-Acyl-sn-glycero-3-phosphoethanolamine (n-C16:0) [cytosol]. 2-Acyl-sn-glycero-3-phosphoethanolamine (n-C16:0) transporter via facilitated diffusion (periplasm), no gene assigned.
- 2-Acyl-sn-glycero-3-phosphoethanolamine (n-C16:1) [periplasm] => 2-Acyl-sn-glycero-3-phosphoethanolamine (n-C16:1) [cytosol]. 2-Acyl-sn-glycero-3-phosphoethanolamine (n-C16:1) transporter via facilitated diffusion (periplasm), no gene assigned.
- 2-Acyl-sn-glycero-3-phosphoethanolamine (n-C18:0) [periplasm] => 2-Acyl-sn-glycero-3-phosphoethanolamine (n-C18:0) [cytosol]. 2-Acyl-sn-glycero-3-phosphoethanolamine (n-C18:0) transporter via facilitated diffusion (periplasm), no gene assigned.
- 2-Acyl-sn-glycero-3-phosphoethanolamine (n-C18:1) [periplasm] => 2-Acyl-sn-glycero-3-phosphoethanolamine (n-C18:1) [cytosol]. 2-Acyl-sn-glycero-3-phosphoethanolamine (n-C18:1) transporter via facilitated diffusion (periplasm), no gene assigned.
- 2-Acyl-sn-glycero-3-phosphoglycerol (n-C12:0) [periplasm] => 2-Acyl-sn-glycero-3-phosphoglycerol (n-C12:0) [cytosol]. 2-Acyl-sn-glycero-3-phosphoglycerol (n-C12:0) transporter via facilitated diffusion (periplasm), no gene assigned.
- 2-Acyl-sn-glycero-3-phosphoglycerol (n-C14:0) [periplasm] => 2-Acyl-sn-glycero-3-phosphoglycerol (n-C14:0) [cytosol]. 2-Acyl-sn-glycero-3-phosphoglycerol (n-C14:0) transporter via facilitated diffusion (periplasm), no gene assigned.
- 2-Acyl-sn-glycero-3-phosphoglycerol (n-C14:1) [periplasm] => 2-Acyl-sn-glycero-3-phosphoglycerol (n-C14:1) [cytosol]. 2-Acyl-sn-glycero-3-phosphoglycerol (n-C14:1) transporter via facilitated diffusion (periplasm), no gene assigned.
- 2-Acyl-sn-glycero-3-phosphoglycerol (n-C16:0) [periplasm] => 2-Acyl-sn-glycero-3-phosphoglycerol (n-C16:0) [cytosol]. 2-Acyl-sn-glycero-3-phosphoglycerol (n-C16:0) transporter via facilitated diffusion (periplasm), no gene assigned.
- 2-Acyl-sn-glycero-3-phosphoglycerol (n-C16:1) [periplasm] => 2-Acyl-sn-glycero-3-phosphoglycerol (n-C16:1) [cytosol]. 2-Acyl-sn-glycero-3-phosphoglycerol (n-C16:1) transporter via facilitated diffusion (periplasm), no gene assigned.
- 2-Acyl-sn-glycero-3-phosphoglycerol (n-C18:0) [periplasm] => 2-Acyl-sn-glycero-3-phosphoglycerol (n-C18:0) [cytosol]. 2-Acyl-sn-glycero-3-phosphoglycerol (n-C18:0) transporter via facilitated diffusion (periplasm), no gene assigned.
- 2-Acyl-sn-glycero-3-phosphoglycerol (n-C18:1) [periplasm] => 2-Acyl-sn-glycero-3-phosphoglycerol (n-C18:1) [cytosol]. 2-Acyl-sn-glycero-3-phosphoglycerol (n-C18:1) transporter via facilitated diffusion (periplasm), no gene assigned.
- 2-Oxobutanoate [cytosol] + H+ [cytosol] => H+ [periplasm] + 2-Oxobutanoate [periplasm]. 2-oxobutanoate transport out via proton symport (periplasm), no gene assigned.
- 3-Hydroxypropanoate [cytosol] + H+ [cytosol] => 3-Hydroxypropanoate [periplasm] + H+ [periplasm]. 3-hydroxypropionate transport via proton symport (periplasm), no gene assigned.
- H+ [periplasm] + 4-Hydroxybenzaldehyde [periplasm] => H+ [cytosol] + 4-Hydroxybenzaldehyde [cytosol]. 4-hydroxybenzoaldehyde transport in via proton symport  (periplasm), no gene assigned.
- H+ [periplasm] + 4-Hydroxyphenylacetate [periplasm] => H+ [cytosol] + 4-Hydroxyphenylacetate [cytosol]. 4 hydroxyphenylacetate transport in via proton symport periplasm, encoded by NC_012778_1_1645.
- H+ [periplasm] + 4-Hydroxy-L-threonine [periplasm] <=> 4-Hydroxy-L-threonine [cytosol] + H+ [cytosol]. 4-hydroxy-L-threonine transport, no gene assigned.
- 5-Dehydro-D-gluconate [periplasm] + H+ [periplasm] <=> 5-Dehydro-D-gluconate [cytosol] + H+ [cytosol]. 5-Dehydro-D-gluconate transport via proton symport, reversible (periplasm), encoded by NC_012778_1_1188.
- 5-Methylthio-D-ribose [cytosol] + H+ [cytosol] => 5-Methylthio-D-ribose [periplasm] + H+ [periplasm]. 5-Methylthio-D-ribose transport via proton symport (periplasm), no gene assigned.
- Phosphoenolpyruvate [cytosol] + N-Acetyl-D-glucosamine [periplasm] => N-Acetyl-D-glucosamine 6-phosphate [cytosol] + Pyruvate [cytosol]. N-Acetyl-D-glucosamine transport via PEP:Pyr PTS  (periplasm), encoded by NC_012780_1_467 or (NC_012778_1_1197 and NC_012780_1_467) or (NC_012780_1_466 and NC_012780_1_467) or (NC_012780_1_467 and NC_012780_1_70).
- Phosphoenolpyruvate [cytosol] + N-Acetyl-D-mannosamine [periplasm] => N-Acetyl-D-mannosamine 6-phosphate [cytosol] + Pyruvate [cytosol]. N-acetyl-D-mannosamine transport via PTS  (periplasm), encoded by NC_012780_1_467 or (NC_012778_1_1197 and NC_012780_1_467) or (NC_012780_1_466 and NC_012780_1_467).
- Phosphoenolpyruvate [cytosol] + N-Acetylmuramate [periplasm] => N-acetylmuramate 6-phosphate [cytosol] + Pyruvate [cytosol]. N-acetylmuramate transport via PEP:Pyr PTS (periplasm), encoded by (NC_012778_1_1197 and NC_012780_1_467) or (NC_012780_1_466 and NC_012780_1_467).
- Adenine [periplasm] + H+ [periplasm] <=> Adenine [cytosol] + H+ [cytosol]. Adenine transport via proton symport (reversible) (periplasm), encoded by NC_012778_1_1209.
- Adenosine [periplasm] + H+ [periplasm] <=> Adenosine [cytosol] + H+ [cytosol]. Adenosine transport in via proton symport (periplasm), no gene assigned.
- ATP [cytosol] + H2O [cytosol] + D-Alanyl-D-alanine [periplasm] => ADP [cytosol] + D-Alanyl-D-alanine [cytosol] + H+ [cytosol] + Phosphate [cytosol]. D-alanyl-D-alanine (DalaDala) transport via ABC system (periplasm), no gene assigned.
- Phosphoenolpyruvate [cytosol] + Arbutin [periplasm] => Arbutin 6-phosphate [cytosol] + Pyruvate [cytosol]. Arbutin transport via PEP:Pyr PTS (periplasm), encoded by (NC_012778_1_1197 and NC_012780_1_467) or (NC_012780_1_466 and NC_012780_1_467) or (NC_012778_1_1197 and NC_012780_1_467 and NC_012780_1_71).
- L-Asparagine [periplasm] + H+ [periplasm] <=> L-Asparagine [cytosol] + H+ [cytosol]. L-asparagine reversible transport via proton symport (periplasm), no gene assigned.
- Arsenite [cytosol] + Sodium [periplasm] => Sodium [cytosol] + Arsenite [periplasm]. Arsenite transporter via sodium antiport (periplasm), no gene assigned.
- Arsenite [cytosol] + ATP [cytosol] + H2O [cytosol] => ADP [cytosol] + H+ [cytosol] + Phosphate [cytosol] + Arsenite [periplasm]. Arsenite efflux via ATP hydrolysis (periplasm) (EC 3.6.3.16), no gene assigned.
- H+ [periplasm] + Arsenate [periplasm] <=> Arsenate [cytosol] + H+ [cytosol]. Arsenate reversible transport via symport (periplasm), no gene assigned.
- ATP [cytosol] + H2O [cytosol] + L-Aspartate [periplasm] => ADP [cytosol] + L-Aspartate [cytosol] + H+ [cytosol] + Phosphate [cytosol]. L-aspartate transport via ABC system (periplasm) (EC 3.6.3.21), encoded by NC_012778_1_572 or NC_012780_1_375.
- ATP [cytosol] + H2O [cytosol] + Bicarbonate [periplasm] => ADP [cytosol] + H+ [cytosol] + Bicarbonate [cytosol] + Phosphate [cytosol]. Bicarbonate transport via ABC system (periplasm), encoded by NC_012778_1_1241.
- H+ [periplasm] + Butanol [periplasm] <=> H+ [cytosol] + Butanol [cytosol]. Butanol transport via proton symport (periplasm), no gene assigned.
- ATP [cytosol] + H2O [cytosol] + Butanesulfonate [periplasm] => ADP [cytosol] + Butanesulfonate [cytosol] + H+ [cytosol] + Phosphate [cytosol]. Butanesulfonate transport via ABC system (periplasm), encoded by NC_012778_1_1069 or NC_012778_1_1241 or NC_012778_1_276.
- H+ [periplasm] + Benzaldehyde [periplasm] => H+ [cytosol] + Benzaldehyde [cytosol]. Benzaldehyde transport in via proton symport (periplasm), no gene assigned.
- H+ [periplasm] + Benzoate [periplasm] => H+ [cytosol] + Benzoate [cytosol]. Benzoate transport in via proton symport (periplasm), no gene assigned.
- 1,5-Diaminopentane [cytosol] + H+ [periplasm] + L-Lysine [periplasm] => H+ [cytosol] + L-Lysine [cytosol] + 1,5-Diaminopentane [periplasm]. Lysine/Cadaverine antiporter (periplasm), no gene assigned.
- Catechol [periplasm] <=> Catechol [cytosol]. Catechol transport via diffusion   periplasm, no gene assigned.
- Phosphoenolpyruvate [cytosol] + Cellobiose [extracellular space] => Pyruvate [cytosol] + 6pgg c [cytosol]. Cellobiose transport via PEPPyr PTS, encoded by NC_012778_1_1525 and NC_012780_1_466.
- ATP [cytosol] + H2O [cytosol] + Cys-Gly [periplasm] => ADP [cytosol] + Cys-Gly [cytosol] + H+ [cytosol] + Phosphate [cytosol]. L-Cysteinylglycine (Cys-Gly) transport via ABC system (periplasm), no gene assigned.
- ATP [cytosol] + H2O [cytosol] + Choline [periplasm] => ADP [cytosol] + Choline [cytosol] + H+ [cytosol] + Phosphate [cytosol]. Choline transport via ABC system (periplasm), encoded by NC_012778_1_1589 or NC_012780_1_154.
- Phosphoenolpyruvate [cytosol] + N,N'-diacetylchitobiose [periplasm] => Diacetylchitobiose-6-phosphate [cytosol] + Pyruvate [cytosol]. Chitobiose transport via PEP:Pyr PTS (periplasm), encoded by NC_012778_1_1197 or NC_012780_1_466.
- CO2 [periplasm] <=> CO2 [cytosol]. CO2 transporter via diffusion (periplasm), spontaneous (no gene).
- P-Cresol [cytosol] + H+ [periplasm] => H+ [cytosol] + P-Cresol [periplasm]. P-cresol transport out via proton antiport (periplasm), no gene assigned.
- ATP [cytosol] + H2O [cytosol] + L-Carnitine [periplasm] => ADP [cytosol] + L-Carnitine [cytosol] + H+ [cytosol] + Phosphate [cytosol]. L-carnitine transport via ABC system (periplasm), encoded by NC_012778_1_1589 or NC_012778_1_604 or NC_012780_1_378.
- L-Carnitine [periplasm] + H+ [periplasm] <=> L-Carnitine [cytosol] + H+ [cytosol]. L-carnitine outward transport (H+ antiport), no gene assigned.
- Gamma-butyrobetaine [cytosol] + L-Carnitine [periplasm] => L-Carnitine [cytosol] + Gamma-butyrobetaine [periplasm]. Carnitine/butyrobetaine antiporter (periplasm), no gene assigned.
- ATP [cytosol] + H2O [cytosol] + Cu2+ [periplasm] => ADP [cytosol] + Cu2+ [cytosol] + H+ [cytosol] + Phosphate [cytosol]. Copper transport via ABC system (periplasm) (EC 3.6.3.4), encoded by NC_012780_1_265.
- D-Alanine [periplasm] + H+ [periplasm] => D-Alanine [cytosol] + H+ [cytosol]. D-alanine transport in via proton symport (periplasm), no gene assigned.
- H+ [periplasm] + Deoxyribose [periplasm] <=> H+ [cytosol] + Deoxyribose [cytosol]. Deoxy D ribose transport via proton symport periplasm, no gene assigned.
- ATP [cytosol] + H2O [cytosol] + Ethanesulfonate [periplasm] => ADP [cytosol] + Ethanesulfonate [cytosol] + H+ [cytosol] + Phosphate [cytosol]. Ethanesulfonate transport via ABC system (periplasm), encoded by NC_012778_1_1241 or NC_012778_1_276.
- Ethanol [periplasm] <=> Ethanol [cytosol]. Ethanol reversible transport via diffusion (periplasm), spontaneous (no gene).
- ATP [cytosol] + Coenzyme A [cytosol] + H+ [periplasm] + Isobutyrate [periplasm] => AMP [cytosol] + H+ [cytosol] + Diphosphate [cytosol] + Isobutyryl-CoA [cytosol]. Fatty-acid--CoA ligase (isobutanoate transport via vectoral Co-A coupling), no gene assigned.
- ATP [cytosol] + Coenzyme A [cytosol] + Butyrate (n-C4:0) [periplasm] + H+ [periplasm] => AMP [cytosol] + Butanoyl-CoA [cytosol] + H+ [cytosol] + Diphosphate [cytosol]. Fatty-acid--CoA ligase (butanoate transport via vectoral Co-A coupling), no gene assigned.
- ATP [cytosol] + Coenzyme A [cytosol] + H+ [periplasm] + 3-Methylbutanoic acid [periplasm] => AMP [cytosol] + H+ [cytosol] + Diphosphate [cytosol] + Isovaleryl-CoA [cytosol]. Fatty-acid--CoA ligase (isovalerate transport via vectoral Co-A coupling), no gene assigned.
- Formaldehyde [periplasm] <=> Formaldehyde [cytosol]. Formaldehyde transport via diffusion (periplasm), spontaneous (no gene).
- GTP [cytosol] + H2O [cytosol] + Fe2+ [periplasm] => Fe2+ [cytosol] + GDP [cytosol] + H+ [cytosol] + Phosphate [cytosol]. Iron (II) transport via ABC system (GTP) (periplasm), encoded by NC_012778_1_1277.
- GTP [cytosol] + H2O [cytosol] + Fe3+ [periplasm] => Fe3+ [cytosol] + GDP [cytosol] + H+ [cytosol] + Phosphate [cytosol]. Iron (III) transport via ABC system (GTP) (periplasm), encoded by NC_012778_1_1277.
- Fructoselysine [periplasm] + H+ [periplasm] => Fructoselysine [cytosol] + H+ [cytosol]. Fructoselysine transport via proton symport (periplasm), encoded by NC_012778_1_537.
- Phosphoenolpyruvate [cytosol] + D-Fructose [periplasm] => D-Fructose 6-phosphate [cytosol] + Pyruvate [cytosol]. Fructose transport via PEP:Pyr PTS (f6p generating) (periplasm), encoded by NC_012780_1_467 or (NC_012778_1_1197 and NC_012780_1_467) or (NC_012780_1_466 and NC_012780_1_467).
- Phosphoenolpyruvate [cytosol] + D-Fructose [periplasm] => D-Fructose 1-phosphate [cytosol] + Pyruvate [cytosol]. D-fructose transport via PEP:Pyr PTS (periplasm), encoded by NC_012780_1_467 or (NC_012778_1_1197 and NC_012780_1_467) or (NC_012780_1_466 and NC_012780_1_467).
- ATP [cytosol] + H2O [cytosol] + Sn-Glycero-3-phosphocholine [periplasm] => ADP [cytosol] + Sn-Glycero-3-phosphocholine [cytosol] + H+ [cytosol] + Phosphate [cytosol]. Sn-glycerol-3-phosphocholine transport via ABC system (periplasm), no gene assigned.
- ATP [cytosol] + H2O [cytosol] + Sn-Glycero-3-phosphoethanolamine [periplasm] => ADP [cytosol] + Sn-Glycero-3-phosphoethanolamine [cytosol] + H+ [cytosol] + Phosphate [cytosol]. Sn-glycerol-3-phosphoethanolamine transport via ABC system (periplasm), no gene assigned.
- ATP [cytosol] + H2O [cytosol] + Glycerophosphoglycerol [periplasm] => ADP [cytosol] + Glycerophosphoglycerol [cytosol] + H+ [cytosol] + Phosphate [cytosol]. Sn-glycerol-3-phosphoglycerol transport via ABC system (periplasm), no gene assigned.
- ATP [cytosol] + H2O [cytosol] + Sn-Glycero-3-phospho-1-inositol [periplasm] => ADP [cytosol] + Sn-Glycero-3-phospho-1-inositol [cytosol] + H+ [cytosol] + Phosphate [cytosol]. Sn-glycerol-3-phosphoethanolamine transport via ABC system (periplasm), no gene assigned.
- ATP [cytosol] + H2O [cytosol] + D-Galactose [periplasm] => ADP [cytosol] + D-Galactose [cytosol] + H+ [cytosol] + Phosphate [cytosol]. D-galactose transport via ABC system (periplasm) (EC 3.6.3.17), encoded by NC_012780_1_375.
- Phosphoenolpyruvate [cytosol] + Galactitol [periplasm] => Galactitol 1-phosphate [cytosol] + Pyruvate [cytosol]. Galactitol transport via PEP:Pyr PTS (periplasm), encoded by (NC_012778_1_1197 and NC_012780_1_467) or (NC_012780_1_466 and NC_012780_1_467).
- D-Galacturonate [periplasm] + H+ [periplasm] <=> D-Galacturonate [cytosol] + H+ [cytosol]. D-galacturonate transport via proton symport, reversible (periplasm), no gene assigned.
- Phosphoenolpyruvate [cytosol] + D-Glucosamine [periplasm] => D-Glucosamine 6-phosphate [cytosol] + Pyruvate [cytosol]. D-glucosamine transport via PEP:Pyr PTS (periplasm), encoded by NC_012780_1_467 or (NC_012778_1_1197 and NC_012780_1_467) or (NC_012780_1_466 and NC_012780_1_467).
- ATP [cytosol] + H2O [cytosol] + D-Glucose [periplasm] => ADP [cytosol] + D-Glucose [cytosol] + H+ [cytosol] + Phosphate [cytosol]. D-glucose transport via ABC system (periplasm) (EC 3.6.3.17), encoded by NC_012780_1_375.
- D-Gluconate [periplasm] + H+ [periplasm] <=> D-Gluconate [cytosol] + H+ [cytosol]. D-gluconate transport via proton symport, reversible (periplasm), encoded by NC_012778_1_1188 or NC_012780_1_185.
- Phosphoenolpyruvate [cytosol] + D-Glucose [periplasm] => D-Glucose 6-phosphate [cytosol] + Pyruvate [cytosol]. D-glucose transport via PEP:Pyr PTS (periplasm), encoded by NC_012780_1_467 or (NC_012778_1_1197 and NC_012780_1_467) or (NC_012780_1_466 and NC_012780_1_467).
- D-Glucuronate [periplasm] + H+ [periplasm] <=> D-Glucuronate [cytosol] + H+ [cytosol]. D-glucuronate transport via proton symport, reversible (periplasm), no gene assigned.
- ATP [cytosol] + H2O [cytosol] + L-Glutamine [periplasm] => ADP [cytosol] + L-Glutamine [cytosol] + H+ [cytosol] + Phosphate [cytosol]. L-glutamine transport via ABC system (periplasm) (EC 3.6.3.21), encoded by NC_012778_1_1315 or NC_012778_1_1316.
- ATP [cytosol] + H2O [cytosol] + L-Glutamate [periplasm] => ADP [cytosol] + L-Glutamate [cytosol] + H+ [cytosol] + Phosphate [cytosol]. L-glutamate transport via ABC system (periplasm) (EC 3.6.3.21), encoded by NC_012778_1_572 or NC_012780_1_375.
- L-Glutamate [periplasm] + H+ [periplasm] <=> L-Glutamate [cytosol] + H+ [cytosol]. L-glutamate transport via proton symport, reversible (periplasm), no gene assigned.
- L-Glutamate [periplasm] + Sodium [periplasm] => L-Glutamate [cytosol] + Sodium [cytosol]. Na+/glutamate symport (periplasm), encoded by NC_012780_1_336.
- ATP [cytosol] + H2O [cytosol] + Glycine betaine [periplasm] => ADP [cytosol] + Glycine betaine [cytosol] + H+ [cytosol] + Phosphate [cytosol]. Glycine betaine transport via ABC system (periplasm), encoded by NC_012778_1_1589 or NC_012780_1_154.
- ATP [cytosol] + H2O [cytosol] + Glycerol 3-phosphate [periplasm] => ADP [cytosol] + Glycerol 3-phosphate [cytosol] + H+ [cytosol] + Phosphate [cytosol]. Sn-Glycerol 3-phosphate transport via ABC system (periplasm) (EC 3.6.3.20), no gene assigned.
- Phosphate [cytosol] + Glycerol 3-phosphate [periplasm] => Glycerol 3-phosphate [cytosol] + Phosphate [periplasm]. Glycerol-3-phosphate : phosphate antiporter (periplasm), no gene assigned.
- Glycolate [periplasm] + H+ [periplasm] <=> Glycolate [cytosol] + H+ [cytosol]. Glycolate transport via proton symport, reversible (periplasm), no gene assigned.
- Glycerol [cytosol] <=> Glycerol [periplasm]. Glycerol transport via channel (periplasm), spontaneous (no gene).
- Guanine [periplasm] + H+ [periplasm] => Guanine [cytosol] + H+ [cytosol]. Guanine transport in via proton symport (periplasm), no gene assigned.
- H2O [periplasm] <=> H2O [cytosol]. H2O transport via diffusion (periplasm), spontaneous (no gene).
- H2 [periplasm] <=> H2 [cytosol]. Hydrogen transport diffusion (periplasm), spontaneous (no gene).
- H+ [periplasm] + Hexanoate (n-C6:0) [periplasm] <=> H+ [cytosol] + Hexanoate (n-C6:0) [cytosol]. Hexanoate transport via proton symport, reversible (periplasm), no gene assigned.
- ATP [cytosol] + H2O [cytosol] + L-Histidine [periplasm] => ADP [cytosol] + H+ [cytosol] + L-Histidine [cytosol] + Phosphate [cytosol]. L-histidine transport via ABC system (periplasm) (EC 3.6.3.21), encoded by NC_012778_1_1316 or NC_012778_1_1425 or NC_012778_1_572 or (NC_012778_1_1425 and NC_012780_1_397) or (NC_012778_1_1699 and NC_012780_1_397).
- H+ [periplasm] + L-Histidine [periplasm] <=> H+ [cytosol] + L-Histidine [cytosol]. L-histidine reversible transport via proton symport (periplasm), no gene assigned.
- H+ [periplasm] + Hypoxanthine [periplasm] => H+ [cytosol] + Hypoxanthine [cytosol]. Hypoxanthine transport in via proton symport (periplasm), no gene assigned.
- H+ [periplasm] + L-Idonate [periplasm] <=> H+ [cytosol] + L-Idonate [cytosol]. L-idonate transport via proton symport, reversible (periplasm) (EC 3.6.3), encoded by NC_012778_1_1188.
- ATP [cytosol] + H2O [cytosol] + L-Isoleucine [periplasm] => ADP [cytosol] + H+ [cytosol] + L-Isoleucine [cytosol] + Phosphate [cytosol]. L-isoleucine transport via ABC system (periplasm), encoded by NC_012778_1_572 or NC_012780_1_154.
- ATP [cytosol] + H2O [cytosol] + Isethionic acid [periplasm] => ADP [cytosol] + H+ [cytosol] + Isethionic acid [cytosol] + Phosphate [cytosol]. Isethionate transport via ABC system (periplasm), encoded by NC_012778_1_1069 or NC_012778_1_1241 or NC_012778_1_276.
- ATP [cytosol] + H2O [cytosol] + KDO(2)-lipid IV(A) [cytosol] => ADP [cytosol] + H+ [cytosol] + Phosphate [cytosol] + KDO(2)-lipid IV(A) [periplasm]. KDO(2)-lipid IV A transport via ABC system (periplasm), encoded by NC_012778_1_686 or NC_012780_1_324.
- L-alanine-D-glutamate [periplasm] + H+ [periplasm] => L-alanine-D-glutamate [cytosol] + H+ [cytosol]. L-alanyl-D-glutamate transport in via proton symport (periplasm), no gene assigned.
- L-alanine-L-glutamate [periplasm] + H+ [periplasm] => L-alanine-L-glutamate [cytosol] + H+ [cytosol]. L-alanyl-L-glutamate transport in via proton symport (periplasm), no gene assigned.
- ATP [cytosol] + H2O [cytosol] + L-Cysteate [periplasm] => ADP [cytosol] + H+ [cytosol] + Phosphate [cytosol] + L-Cysteate [cytosol]. L-cysteate transport via ABC system (periplasm), encoded by NC_012778_1_1241.